AGORA2 Cutibacterium acnes PRP 38: Unassigned
Organism: Cutibacterium acnes PRP 38
5 reactions and 19 genes.

reaction | equation | compartment | EC | gene rule | PMID
Propanoate:CoA ligase (AMP-forming) irreversible | ATP + H+ + Propionate → Propinol adenylate + Diphosphate | cytosol | - | TICEST70_RS03480 or TICEST70_RS0111405 | -
Propinol Adenylate:Coa Ligase (AMP-Forming) Ec:6.2.1.17 Ec:6.2.1.1 | Propinol adenylate + CoA ⇌ AMP + H+ + Propanoyl-CoA | cytosol | 6.2.1.17 | TICEST70_RS03480 or TICEST70_RS0111405 | -
ATP:(R)-Glycerate 3-Phosphotransferase Ec:2.7.1.31 | ATP + D-glycerate → 3-Phospho-D-glycerate + ADP + H+ | cytosol | 2.7.1.31 | (TICEST70_RS12720 or TICEST70_RS03650 or TICEST70_RS12365 or TICEST70_RS0110945 or TICEST70_RS03385 or TICEST70_RS0110900 or TICEST70_RS01925 or TICEST70_RS03685 or TICEST70_RS06450 or TICEST70_RS06730 or TICEST70_RS07315 or TICEST70_RS0111530 or TICEST70_RS02600 or TICEST70_RS07755) or (TICEST70_RS01975 or WP_002524067.1) | -
Isocitrate:NADP+ Oxidoreductase (Decarboxylating) Ec:1.1.1.42 | Isocitrate + NADP+ ⇌ oxalatosuccinate(3-) + H+ + NADPH | cytosol | 1.1.1.42 | TICEST70_RS10320 | -
Oxalosuccinate:NADP+ Oxidoreductase (Decarboxylating) Ec:1.1.1.42 | oxalatosuccinate(3-) + H+ → 2-Oxoglutarate + CO2 | cytosol | 1.1.1.42 | TICEST70_RS10320 | -